One subsystem of SRR9222322.asm1 (Gibbons-Lab/2021_microbiome_course_data), a genome-scale metabolic model of an organism or community that the file does not name: 6 reactions and 5 genes.
The model file names no subsystems; reactions are grouped by the subsystem or pathway that their identifiers have in BiGG, VMH, KEGG or MetaCyc, so a group may be only a fragment of its pathway.

- Choline + NADP+ → Betaine aldehyde + H+ + NADPH in the cytosol. CHOLD3, encoded by k141_36_9 or k141_44_1.
- Betaine aldehyde + FAD + H2O → FADH2 + Glycine betaine + H+ in the cytosol. BEF, no gene assigned.
- Betaine aldehyde + H2O + NAD+ → Glycine betaine + 2 H+ + NADH in the cytosol. Betaine-aldehyde dehydrogenase (EC 1.2.1.8), no gene assigned.
- 2-Oxobutanoate + CoA + NAD+ → CO2 + NADH + Propanoyl-CoA in the cytosol. 2-Oxobutanoate dehydrogenase, cytosolic, encoded by k141_40_64.
- L-Serine ⇌ D-Serine in the cytosol. Serine racemase (EC 5.1.1.10, 5.1.1.18), encoded by k141_57_106.
- L-Serine → H+ + Ammonia + Pyruvate in the cytosol. L-serine ammonia-lyase (EC 4.3.1.15, 4.3.1.17, 4.3.1.19), encoded by k141_27_114.

Genes: k141_36_9, k141_44_1, k141_40_64, k141_57_106, k141_27_114

Subsystem: Glycine, serine and threonine metabolism